Vitamin B2 metabolism in Enterococcus faecalis B1532
Subsystem of AGORA2 Enterococcus faecalis B1532, a genome-scale metabolic model of Enterococcus faecalis B1532, version 2.01. It holds 6 reactions and 7 genes.

- 4 Fe2+ + 4 H+ + O2 → 4 Fe3+ + 2 H2O in the cytosol. Ferroxidase (EC 1.16.3.1), encoded by S97_RS07010 or S97_RS19455.
- ATP + GTP → AMP + Guanosine 3-diphosphate 5-triphosphate + H+ in the cytosol. GTP diphosphokinase (EC 2.7.6.5), encoded by S97_RS13580 or S97_RS16495.
- H2O + NMN → phosphate + N-Ribosylnicotinamide in the cytosol. 5-Nucleotidase (dTMP) (EC 3.1.3.35, 3.1.3.5, 3.1.3.89), encoded by S97_RS04455.
- 5-Amino-6-(5-phosphoribitylamino)uracil + H2O → 4-(1-D-Ribitylamino)-5-aminouracil + phosphate in the cytosol. pyrimidine phosphatase (EC 3.1.3.-), encoded by 1157344.3.1004.peg.
- ATP + Riboflavin → ADP + FMN + H+ in the cytosol. Riboflavin Kinase (EC 2.7.1.26), encoded by 1157344.3.1246_17_19.peg.
- ATP + FMN + H+ → FAD + Diphosphate in the cytosol. FMN Adenylyltransferase (EC 2.7.7.2), encoded by 1157344.3.1246_17_19.peg.

Genes: S97_RS07010, S97_RS19455, 1157344.3.1246_17_19.peg, S97_RS13580, S97_RS16495, S97_RS04455, 1157344.3.1004.peg